# Nicotinate and nicotinamide metabolism - Borreliella burgdorferi N40
KEGG pathway bbn00760
Organism: Borreliella burgdorferi N40 (Prokaryotes > Bacteria > Spirochaetota > Borreliella)
Genes are placed on KEGG's reference pathway by orthology. The organism may not use every step.
Class: Metabolism > Metabolism of cofactors and vitamins

[Reactions]
- Nicotinate D-ribonucleotide <=> Deamino-NAD+. ATP + Nicotinate D-ribonucleotide <=> Diphosphate + Deamino-NAD+ (R03005, EC 2.7.7.18). Catalysed by nicotinate-nucleotide adenylyltransferase: nadD (BbuN40_0782).
- Deamino-NAD+ => NAD+. ATP + Deamino-NAD+ + L-Glutamine + H2O <=> AMP + Diphosphate + NAD+ + L-Glutamate (R00257, EC 6.3.5.1). Catalysed by NAD+ synthase (glutamine-hydrolysing): nadE (BbuN40_0522).
- Nicotinate D-ribonucleotide <=> Nicotinate. Nicotinate D-ribonucleotide + Diphosphate + ADP + Orthophosphate <=> Nicotinate + 5-Phospho-alpha-D-ribose 1-diphosphate + ATP + H2O + H+ (R01724, EC 6.3.4.21). Catalysed by nicotinate phosphoribosyltransferase: pncB (BbuN40_0635).
- Nicotinamide => Nicotinate. Nicotinamide + H2O <=> Nicotinate + Ammonia (R01268, EC 3.5.1.19). Catalysed by nicotinamidase/pyrazinamidase: BbuN40_E11.
- Nicotinamide D-ribonucleotide <=> NAD+. ATP + Nicotinamide D-ribonucleotide <=> Diphosphate + NAD+ (R00137, EC 2.7.7.18). Catalysed by nicotinate-nucleotide adenylyltransferase: nadD.
- NAD+ => NADP+. ATP + NAD+ <=> ADP + NADP+ (R00104, EC 2.7.1.23). Catalysed by NAD+ kinase: BbuN40_0311.
